TBhypometabat3765Balanced (celawson87/reverseEcology): De Novo Pyrimidine Synthesis|YgfZ
Organism: an organism or community that the file does not name
3 reactions and 1 gene.

1. (S)-Dihydroorotate:oxygen oxidoreductase (rxn01360), EC 1.3.3.1, 1.3.99.11
   O2 + S-Dihydroorotate => H2O2 + Orotate  (cytoplasm)
   Genes: unknown gene and kb|g.250091.CDS.209

2. dihydoorotic acid dehydrogenase (quinone8) (rxn08335), EC 1.3.3.1
   Ubiquinone-8 + S-Dihydroorotate => Ubiquinol-8 + Orotate  (cytoplasm)
   Genes: unknown gene and kb|g.250091.CDS.209

3. dihydroorotic acid (menaquinone-8) (rxn08336), EC 1.3.3.1
   Menaquinone 8 + S-Dihydroorotate => Menaquinol 8 + Orotate  (cytoplasm)
   Genes: unknown gene and kb|g.250091.CDS.209